AGORA2 Streptococcus agalactiae GB00929: Transport, extracellular (part 3 of 3)
Organism: Streptococcus agalactiae GB00929
470 reactions and 126 genes.

reaction | equation | compartment | EC | gene rule | PMID
Transport of Ammonium ion | Ammonium [extracellular space] ⇌ Ammonium [cytosol] | several | 3.2.1.18 | - | -
Glucuronate transport in via proton symport Nisoldipine (M5) Glucuronide | H+ [extracellular space] + Nisoldipine (M5) Glucuronide [extracellular space] → H+ [cytosol] + Nisoldipine (M5) Glucuronide [cytosol] | several | - | - | -
beta-glucuronidase reaction product export Nisoldipine (M5) | Nisoldipine (M5) [cytosol] → Nisoldipine (M5) [extracellular space] | several | - | - | -
Glucuronate transport in via proton symport Norverapamil Glucuronide | H+ [extracellular space] + Norverapamil Glucuronide [extracellular space] → H+ [cytosol] + Norverapamil Glucuronide [cytosol] | several | - | - | -
beta-glucuronidase reaction product export Norverapamil | Norverapamil [cytosol] → Norverapamil [extracellular space] | several | - | - | -
Glucuronate transport in via proton symport N-Hydroxylated Phenacetin Glucuronide | N-Hydroxylated Phenacetin Glucuronide [extracellular space] + H+ [extracellular space] → N-Hydroxylated Phenacetin Glucuronide [cytosol] + H+ [cytosol] | several | - | - | -
beta-glucuronidase reaction product export N-Hydroxylated Phenacetin | N-Hydroxylated Phenacetin [cytosol] → N-Hydroxylated Phenacetin [extracellular space] | several | - | - | -
O2 transport in via diffusion | O2 [extracellular space] → O2 [cytosol] | several | - | - | -
Glucuronate transport in via proton symport O-Desmethylepigalantamine Glucuronide | H+ [extracellular space] + O-Desmethylepigalantamine Glucuronide [extracellular space] → H+ [cytosol] + O-Desmethylepigalantamine Glucuronide [cytosol] | several | - | - | -
beta-glucuronidase reaction product export O-Desmethylepigalantamine | O-Desmethylepigalantamine [cytosol] → O-Desmethylepigalantamine [extracellular space] | several | - | - | -
Glucuronate transport in via proton symport O-Desmethylgalantamine Glucuronide | H+ [extracellular space] + O-Desmethylgalantamine Glucuronide [extracellular space] → H+ [cytosol] + O-Desmethylgalantamine Glucuronide [cytosol] | several | - | - | -
beta-glucuronidase reaction product export O-Desmethylgalantamine | O-Desmethylgalantamine [cytosol] → O-Desmethylgalantamine [extracellular space] | several | - | - | -
Glucuronate transport in via proton symport Etravarine Monohydroxylated Glucuronide (M7) | H+ [extracellular space] + Etravarine Monohydroxylated Glucuronide (M7) [extracellular space] → H+ [cytosol] + Etravarine Monohydroxylated Glucuronide (M7) [cytosol] | several | - | - | -
beta-glucuronidase reaction product export Etravarine Monohydroxylated (M1  M2  M3) | Etravarine Monohydroxylated (M1, M2, M3) [cytosol] → Etravarine Monohydroxylated (M1, M2, M3) [extracellular space] | several | - | - | -
Glucuronate transport in via proton symport Phenobarbital O-Glucuronide | H+ [extracellular space] + Phenobarbital O-Glucuronide [extracellular space] → H+ [cytosol] + Phenobarbital O-Glucuronide [cytosol] | several | - | - | -
beta-glucuronidase reaction product export P-Hydroxyphenobarbital | P-Hydroxyphenobarbital [cytosol] → P-Hydroxyphenobarbital [extracellular space] | several | - | - | -
Lead (Pb+2) ABC transporter | ATP [cytosol] + H2O [cytosol] + Lead [cytosol] → ADP [cytosol] + H+ [cytosol] + Lead [extracellular space] + phosphate [cytosol] | several | - | SAG0362_RS121520 or SAG0362_RS121530 | -
L-phenylalanine reversible transport via proton symport | H+ [extracellular space] + L-phenylalanine [extracellular space] ⇌ H+ [cytosol] + L-phenylalanine [cytosol] | several | - | - | -
Glucuronate transport in via proton symport 3-(3-Hydroxyphenyl)Propionate Glucuronide | H+ [extracellular space] + 3-(3-Hydroxyphenyl)Propionate Glucuronide [extracellular space] → H+ [cytosol] + 3-(3-Hydroxyphenyl)Propionate Glucuronide [cytosol] | several | - | - | -
beta-glucuronidase reaction product export 3-(3-hydroxyphenyl)propionate | p-hydroxyphenylpropionic acid [cytosol] → p-hydroxyphenylpropionic acid [extracellular space] | several | - | - | -
Glucuronate transport in via proton symport Phenacetin Glucuronide | H+ [extracellular space] + Phenacetin Glucuronide [extracellular space] → H+ [cytosol] + Phenacetin Glucuronide [cytosol] | several | - | - | -
phosphate transport via ABC system | ATP [cytosol] + H2O [cytosol] + phosphate [extracellular space] → ADP [cytosol] + H+ [cytosol] + 2 phosphate [cytosol] | several | 3.6.3.27 | (SAG0362_RS118025 or SAG0362_RS116545) and (SAG0362_RS116540 or SAG0362_RS118030 or SAG0362_RS116535) and (SAG0362_RS118020 or SAG0362_RS116550) and (SAG0362_RS116555 or SAG0362_RS118015) | -
Pantothenate transport via ECF transporter | ATP [cytosol] + H2O [cytosol] + (R)-Pantothenate [extracellular space] → ADP [cytosol] + H+ [cytosol] + phosphate [cytosol] + (R)-Pantothenate [cytosol] | several | - | - | -
Glucuronate transport in via proton symport Probenecid Acyl Beta-D-Glucuronide | H+ [extracellular space] + Probenecid Acyl Beta-D-Glucuronide [extracellular space] → H+ [cytosol] + Probenecid Acyl Beta-D-Glucuronide [cytosol] | several | - | - | -
beta-glucuronidase reaction product export Probenecid | Probenecid [cytosol] → Probenecid [extracellular space] | several | - | - | -
Glucuronate transport in via proton symport Prontosil Glucuronide | H+ [extracellular space] + Prontosil Glucuronide [extracellular space] → H+ [cytosol] + Prontosil Glucuronide [cytosol] | several | - | - | -
beta-glucuronidase reaction product export Prontosil | Prontosil [cytosol] → Prontosil [extracellular space] | several | - | - | -
Glucuronate transport in via proton symport Propranolol Glucuronide | H+ [extracellular space] + Propranolol Glucuronide [extracellular space] → H+ [cytosol] + Propranolol Glucuronide [cytosol] | several | - | - | -
beta-glucuronidase reaction product export Propranolol | Propranolol [cytosol] → Propranolol [extracellular space] | several | - | - | -
L-proline transport via ABC system | ATP [cytosol] + H2O [cytosol] + L-proline [extracellular space] → ADP [cytosol] + H+ [cytosol] + phosphate [cytosol] + L-proline [cytosol] | several | - | SAG0362_RS119120 or SAG0362_RS0111655 | -
Glucuronate transport in via proton symport Paroxetine Mii Glucuronide | H+ [extracellular space] + Paroxetine Mii Glucuronide [extracellular space] → H+ [cytosol] + Paroxetine Mii Glucuronide [cytosol] | several | - | - | -
beta-glucuronidase reaction product export Paroxetine Mii | Paroxetine Mii [cytosol] → Paroxetine Mii [extracellular space] | several | - | - | -
Glucuronate transport in via proton symport Paroxetine Mi Glucuronide | H+ [extracellular space] + Paroxetine Mi Glucuronide [extracellular space] → H+ [cytosol] + Paroxetine Mi Glucuronide [cytosol] | several | - | - | -
beta-glucuronidase reaction product export Paroxetine Mi | Paroxetine Mi [cytosol] → Paroxetine Mi [extracellular space] | several | - | - | -
Putrescine-ABC transport | ATP [cytosol] + H2O [cytosol] + Putrescine [extracellular space] → ADP [cytosol] + H+ [cytosol] + phosphate [cytosol] + Putrescine [cytosol] | several | 3.6.3.31 | unknown gene and SAG0362_RS119435 and SAG0362_RS119425 and SAG0362_RS119430 and unknown gene and SAG0362_RS119440 and unknown gene | -
Glucuronate transport in via proton symport pitavastatin-glucuronide | H+ [extracellular space] + pitavastatin-glucuronide [extracellular space] → H+ [cytosol] + pitavastatin-glucuronide [cytosol] | several | - | - | -
beta-glucuronidase reaction product export pitavastatin | pitavastatin [cytosol] → pitavastatin [extracellular space] | several | - | - | -
Glucuronate transport in via proton symport pravastatin glucuronide | H+ [extracellular space] + pravastatin glucuronide [extracellular space] → H+ [cytosol] + pravastatin glucuronide [cytosol] | several | - | - | -
beta-glucuronidase reaction product export pravastatin | pravastatin [cytosol] → pravastatin [extracellular space] | several | - | - | -
Ubiquinone-8 uptake via ABC transporter | ATP [cytosol] + H2O [cytosol] + Ubiquinone-8 [extracellular space] → ADP [cytosol] + H+ [cytosol] + phosphate [cytosol] + Ubiquinone-8 [cytosol] | several | - | - | -
Glucuronate transport in via proton symport Lactam N-Glucuronide Of R406 | H+ [extracellular space] + Lactam N-Glucuronide Of R406 [extracellular space] → H+ [cytosol] + Lactam N-Glucuronide Of R406 [cytosol] | several | - | - | -
beta-glucuronidase reaction product export R406 | R406 [cytosol] → R406 [extracellular space] | several | - | - | -
Glucuronate transport in via proton symport Glucuronide R529 | H+ [extracellular space] + Glucuronide R529 [extracellular space] → H+ [cytosol] + Glucuronide R529 [cytosol] | several | - | - | -
beta-glucuronidase reaction product export R529 | R529 [cytosol] → R529 [extracellular space] | several | - | - | -
beta-glucuronidase reaction product export regorafenib | Regorafenib [cytosol] → Regorafenib [extracellular space] | several | - | - | -
Glucuronate transport in via proton symport Repaglinide Acyl-Beta-D-Glucuronide | H+ [extracellular space] + Repaglinide Acyl-Beta-D-Glucuronide [extracellular space] → H+ [cytosol] + Repaglinide Acyl-Beta-D-Glucuronide [cytosol] | several | - | - | -
beta-glucuronidase reaction product export Repaglinide | Repaglinide [cytosol] → Repaglinide [extracellular space] | several | - | - | -
riboflavin transport in via proton symport reversible | H+ [extracellular space] + Riboflavin [extracellular space] ⇌ H+ [cytosol] + Riboflavin [cytosol] | several | - | SAG0362_RS115915 | -
Glucuronate transport in via proton symport SKF 104557 Carbamyl Glucuronide | H+ [extracellular space] + SKF 104557 Carbamyl Glucuronide [extracellular space] → H+ [cytosol] + SKF 104557 Carbamyl Glucuronide [cytosol] | several | - | - | -
beta-glucuronidase reaction product export SKF 104557  (N-Despropyl Ropinirole) | SKF 104557 (N-Despropyl Ropinirole) [cytosol] → SKF 104557 (N-Despropyl Ropinirole) [extracellular space] | several | - | - | -
Glucuronate transport in via proton symport SKF 96990 Glucuronide | H+ [extracellular space] + SKF 96990 Glucuronide [extracellular space] → H+ [cytosol] + SKF 96990 Glucuronide [cytosol] | several | - | - | -
beta-glucuronidase reaction product export SKF 96990 | SKF 96990 [cytosol] → SKF 96990 [extracellular space] | several | - | - | -
Glucuronate transport in via proton symport SKF 89124 Glucuronide | H+ [extracellular space] + SKF 89124 Glucuronide [extracellular space] → H+ [cytosol] + SKF 89124 Glucuronide [cytosol] | several | - | - | -
beta-glucuronidase reaction product export Hydroxy Ropinirole | Hydroxy Ropinirole [cytosol] → Hydroxy Ropinirole [extracellular space] | several | - | - | -
Glucuronate transport in via proton symport rosuvastatin-glucuronide | H+ [extracellular space] + rosuvastatin-glucuronide [extracellular space] → H+ [cytosol] + rosuvastatin-glucuronide [cytosol] | several | - | - | -
beta-glucuronidase reaction product export rosuvastatin | rosuvastatin [cytosol] → rosuvastatin [extracellular space] | several | - | - | -
Glucuronate transport in via proton symport R-6-Hydroxywarfarin Glucuronate | R-6-Hydroxywarfarin Glucuronate [extracellular space] + H+ [extracellular space] → R-6-Hydroxywarfarin Glucuronate [cytosol] + H+ [cytosol] | several | - | - | -
beta-glucuronidase reaction product export R-6-Hydroxywarfarin | R-6-Hydroxywarfarin [cytosol] → R-6-Hydroxywarfarin [extracellular space] | several | - | - | -
Glucuronate transport in via proton symport R-7-Hydroxy Warfarin Glucuronate | R-7-Hydroxy Warfarin Glucuronate [extracellular space] + H+ [extracellular space] → R-7-Hydroxy Warfarin Glucuronate [cytosol] + H+ [cytosol] | several | - | - | -
beta-glucuronidase reaction product export R-7-Hydroxywarfarin | R-7-Hydroxywarfarin [cytosol] → R-7-Hydroxywarfarin [extracellular space] | several | - | - | -
Glucuronate transport in via proton symport R-8-Hydroxywarfarin Glucuronate | R-8-Hydroxywarfarin Glucuronate [extracellular space] + H+ [extracellular space] → R-8-Hydroxywarfarin Glucuronate [cytosol] + H+ [cytosol] | several | - | - | -
beta-glucuronidase reaction product export R-8-Hydroxywarfarin | R-8-Hydroxywarfarin [cytosol] → R-8-Hydroxywarfarin [extracellular space] | several | - | - | -
salicin transport via PEP:Pyr PTS | Phosphoenolpyruvate [cytosol] + Salicin [extracellular space] → Pyruvate [cytosol] + Salicin 6-phosphate [cytosol] | several | - | (SAG0362_RS114045 or SAG0362_RS112935) and unknown gene and (SAG0362_RS112935 or SAG0362_RS114045) and (SAG0362_RS114045 or SAG0362_RS112935) and SAG0362_RS112780 | -
D sorbitol transport via PEPPyr PTS | Phosphoenolpyruvate [cytosol] + D-glucitol [extracellular space] → Pyruvate [cytosol] + D-Sorbitol 6-phosphate [cytosol] | several | - | SAG0362_RS112780 and unknown genes | -
beta-glucuronidase reaction product export Sb-611855 (Intermediate Of M3) | Sb-611855 (Intermediate Of M3) [cytosol] → Sb-611855 (Intermediate Of M3) [extracellular space] | several | - | - | -
beta-glucuronidase reaction product export Sb_Y (Intermediate Of M4) | Sb_Y (Intermediate Of M4) [cytosol] → Sb_Y (Intermediate Of M4) [extracellular space] | several | - | - | -
Glucuronate transport in via proton symport SCH 488128 | H+ [extracellular space] + SCH 488128 [extracellular space] → H+ [cytosol] + SCH 488128 [cytosol] | several | - | - | -
Glucuronate transport in via proton symport SCH 57871 Glucuronide | H+ [extracellular space] + SCH 57871 Glucuronide [extracellular space] → H+ [cytosol] + SCH 57871 Glucuronide [cytosol] | several | - | - | -
beta-glucuronidase reaction product export SCH 57871 | SCH 57871 [cytosol] → SCH 57871 [extracellular space] | several | - | - | -
L-serine reversible transport via proton symport | H+ [extracellular space] + L-serine [extracellular space] ⇌ H+ [cytosol] + L-serine [cytosol] | several | - | - | -
Glucuronate transport in via proton symport Nw 1689 Acyl Glucuronide | H+ [extracellular space] + Nw 1689 Acyl Glucuronide [extracellular space] → H+ [cytosol] + Nw 1689 Acyl Glucuronide [cytosol] | several | - | - | -
beta-glucuronidase reaction product export Nw 1689 (N-Dealkylated Safinamide) | Nw 1689 (N-Dealkylated Safinamide) [cytosol] → Nw 1689 (N-Dealkylated Safinamide) [extracellular space] | several | - | - | -
Glucuronate transport in via proton symport Sulfathiazole Glucuronide | H+ [extracellular space] + Sulfathiazole Glucuronide [extracellular space] → H+ [cytosol] + Sulfathiazole Glucuronide [cytosol] | several | - | - | -
beta-glucuronidase reaction product export Sulfathiazole | Sulfathiazole [cytosol] → Sulfathiazole [extracellular space] | several | - | - | -
Glucuronate transport in via proton symport simvastatin-acyl-glucuronide | H+ [extracellular space] + simvastatin-acyl-glucuronide [extracellular space] → H+ [cytosol] + simvastatin-acyl-glucuronide [cytosol] | several | - | - | -
Glucuronate transport in via proton symport 2-Sulfamoylacetylphenol Glucuronide | H+ [extracellular space] + 2-Sulfamoylacetylphenol Glucuronide [extracellular space] → H+ [cytosol] + 2-Sulfamoylacetylphenol Glucuronide [cytosol] | several | - | - | -
beta-glucuronidase reaction product export 2-Sulfamoylacetylphenol | 2-Sulfamoylacetylphenol [cytosol] → 2-Sulfamoylacetylphenol [extracellular space] | several | - | - | -
beta-glucuronidase reaction product export simvastatin dihydroxy acid form | simvastatin dihydroxy acid form [cytosol] → simvastatin dihydroxy acid form [extracellular space] | several | - | - | -
Glucuronate transport in via proton symport SN38 glucuronide | H+ [extracellular space] + SN38 glucuronide [extracellular space] → H+ [cytosol] + SN38 glucuronide [cytosol] | several | - | - | -
beta-glucuronidase reaction product export SN-38 (active metabolite of irinotecan) | SN-38 [cytosol] → SN-38 [extracellular space] | several | - | - | -
sulfate transport in via proton symport | H+ [extracellular space] + sulfate [extracellular space] ⇌ H+ [cytosol] + sulfate [cytosol] | several | - | - | -
spermidine transport via ABC system | ATP [cytosol] + H2O [cytosol] + Spermidine [extracellular space] → ADP [cytosol] + H+ [cytosol] + phosphate [cytosol] + Spermidine [cytosol] | several | 3.6.3.31 | unknown gene and SAG0362_RS119425 and SAG0362_RS119435 and unknown genes and SAG0362_RS119440 and SAG0362_RS119430 | -
Glucuronate transport in via proton symport Sulfinpyrazone Glucuronide | H+ [extracellular space] + Sulfinpyrazone Glucuronide [extracellular space] → H+ [cytosol] + Sulfinpyrazone Glucuronide [cytosol] | several | - | - | -
Glucuronate transport in via proton symport Sulfinpyrazone Sulfone Glucuronide | H+ [extracellular space] + Sulfinpyrazone Sulfone Glucuronide [extracellular space] → H+ [cytosol] + Sulfinpyrazone Sulfone Glucuronide [cytosol] | several | - | - | -
beta-glucuronidase reaction product export Sulfinpyrazone Sulfone | Sulfinpyrazone Sulfone [cytosol] → Sulfinpyrazone Sulfone [extracellular space] | several | - | - | -
beta-glucuronidase reaction product export Sulfinpyrazone | Sulfinpyrazone [cytosol] → Sulfinpyrazone [extracellular space] | several | - | - | -
Glucuronate transport in via proton symport Sitagliptin M3 (Ether Glucuronide Conjugate Of A Hydroxylated Derivative) | H+ [extracellular space] + Sitagliptin M3 (Ether Glucuronide Conjugate Of A Hydroxylated Derivative) [extracellular space] → H+ [cytosol] + Sitagliptin M3 (Ether Glucuronide Conjugate Of A Hydroxylated Derivative) [cytosol] | several | - | - | -
Glucuronate transport in via proton symport Sitagliptin M4 (N-Carbomyl Glucuronide Conjugate) | H+ [extracellular space] + Sitagliptin M4 (N-Carbomyl Glucuronide Conjugate) [extracellular space] → H+ [cytosol] + Sitagliptin M4 (N-Carbomyl Glucuronide Conjugate) [cytosol] | several | - | - | -
beta-glucuronidase reaction product export Sitagliptin | Sitagliptin [cytosol] → Sitagliptin [extracellular space] | several | - | - | -
Succinate transport via diffusion | Succinate [cytosol] ⇌ Succinate [extracellular space] | several | - | - | -
sucrose transport via PEP:Pyr PTS | Phosphoenolpyruvate [cytosol] + Sucrose [extracellular space] → Pyruvate [cytosol] + Sucrose 6-phosphate [cytosol] | several | 2.7.1.69 | SAG0362_RS112780 and SAG0362_RS120110 and unknown gene and SAG0362_RS120110 | -
Glucuronate transport in via proton symport S-4-Hydroxywarfarin Glucuronate | S-4-Hydroxywarfarin Glucuronate [extracellular space] + H+ [extracellular space] → S-4-Hydroxywarfarin Glucuronate [cytosol] + H+ [cytosol] | several | - | - | -
beta-glucuronidase reaction product export S-4-Hydroxywarfarin | S-4-Hydroxywarfarin [cytosol] → S-4-Hydroxywarfarin [extracellular space] | several | - | - | -
Glucuronate transport in via proton symport S-6-Hydroxywarfarin Glucuronate | S-6-Hydroxywarfarin Glucuronate [extracellular space] + H+ [extracellular space] → S-6-Hydroxywarfarin Glucuronate [cytosol] + H+ [cytosol] | several | - | - | -
beta-glucuronidase reaction product export S-6-Hydroxywarfarin | S-6-Hydroxywarfarin [cytosol] → S-6-Hydroxywarfarin [extracellular space] | several | - | - | -
Glucuronate transport in via proton symport N-(2-Methyl-3-Chlorophenyl)-Anthranilic Acid | H+ [extracellular space] + N-(2-Methyl-3-Chlorophenyl)-Anthranilic Acid [extracellular space] → H+ [cytosol] + N-(2-Methyl-3-Chlorophenyl)-Anthranilic Acid [cytosol] | several | - | - | -
Glucuronate transport in via proton symport Troglitazone Glucuronide | H+ [extracellular space] + Troglitazone Glucuronide [extracellular space] → H+ [cytosol] + Troglitazone Glucuronide [cytosol] | several | - | - | -
beta-glucuronidase reaction product export Troglitazone | Troglitazone [cytosol] → Troglitazone [extracellular space] | several | - | - | -
thiamine transport via ABC system | ATP [cytosol] + H2O [cytosol] + Thiamin [extracellular space] → ADP [cytosol] + H+ [cytosol] + phosphate [cytosol] + Thiamin [cytosol] | several | - | 1154953.3.2038.peg | -
L-threonine reversible transport via proton symport | H+ [extracellular space] + L-threonine [extracellular space] ⇌ H+ [cytosol] + L-threonine [cytosol] | several | - | - | -
beta-glucuronidase reaction product export thiomethyl-sulphoxide-conjugate-acetaminophen | thiomethyl-sulphoxide-conjugate-acetaminophen [cytosol] → thiomethyl-sulphoxide-conjugate-acetaminophen [extracellular space] | several | - | - | -
beta-glucuronidase reaction product export Tolfenamic Acid 1A | Tolfenamic Acid 1A [cytosol] → Tolfenamic Acid 1A [extracellular space] | several | - | - | -
beta-glucuronidase reaction product export Tolfenamic Acid 1B | Tolfenamic Acid 1B [cytosol] → Tolfenamic Acid 1B [extracellular space] | several | - | - | -
beta-glucuronidase reaction product export Tolfenamic Acid 1X | Tolfenamic Acid 1X [cytosol] → Tolfenamic Acid 1X [extracellular space] | several | - | - | -
beta-glucuronidase reaction product export Tolfenamic Acid 2A | Tolfenamic Acid 2A [cytosol] → Tolfenamic Acid 2A [extracellular space] | several | - | - | -
beta-glucuronidase reaction product export Tolfenamic Acid 2 | Tolfenamic Acid 2 [cytosol] → Tolfenamic Acid 2 [extracellular space] | several | - | - | -
beta-glucuronidase reaction product export Tolfenamic Acid 3 | Tolfenamic Acid 3 [cytosol] → Tolfenamic Acid 3 [extracellular space] | several | - | - | -
beta-glucuronidase reaction product export Tolfenamic Acid 4 | Tolfenamic Acid 4 [cytosol] → Tolfenamic Acid 4 [extracellular space] | several | - | - | -
Glucuronate transport in via proton symport N-(2-Hydroxymethyl-3-Chlorophenyl)-Anthranilic Acid | H+ [extracellular space] + N-(2-Hydroxymethyl-3-Chlorophenyl)-Anthranilic Acid [extracellular space] → H+ [cytosol] + N-(2-Hydroxymethyl-3-Chlorophenyl)-Anthranilic Acid [cytosol] | several | - | - | -
Glucuronate transport in via proton symport N-(2-Hydroxymethyl-3-Chloro-4-Hydroxyphenyl)-Anthranilic Acid | H+ [extracellular space] + N-(2-Hydroxymethyl-3-Chloro-4-Hydroxyphenyl)-Anthranilic Acid [extracellular space] → H+ [cytosol] + N-(2-Hydroxymethyl-3-Chloro-4-Hydroxyphenyl)-Anthranilic Acid [cytosol] | several | - | - | -
Glucuronate transport in via proton symport N-(2-Formyl-3-Chlorophenyl) Anthranilic Acid | H+ [extracellular space] + N-(2-Formyl-3-Chlorophenyl) Anthranilic Acid [extracellular space] → H+ [cytosol] + N-(2-Formyl-3-Chlorophenyl) Anthranilic Acid [cytosol] | several | - | - | -
Glucuronate transport in via proton symport Tolfenamic Acid M4A | H+ [extracellular space] + Tolfenamic Acid M4A [extracellular space] → H+ [cytosol] + Tolfenamic Acid M4A [cytosol] | several | - | - | -
Glucuronate transport in via proton symport N-(2-Methyl-3- Chloro-4-Hydroxyphenyl)-Anthranilic Acid | H+ [extracellular space] + N-(2-Methyl-3- Chloro-4-Hydroxyphenyl)-Anthranilic Acid [extracellular space] → H+ [cytosol] + N-(2-Methyl-3- Chloro-4-Hydroxyphenyl)-Anthranilic Acid [cytosol] | several | - | - | -
Glucuronate transport in via proton symport Tolfenamic Acid M5A | H+ [extracellular space] + Tolfenamic Acid M5A [extracellular space] → H+ [cytosol] + Tolfenamic Acid M5A [cytosol] | several | - | - | -
Glucuronate transport in via proton symport Tolfenamic Acid M5B | H+ [extracellular space] + Tolfenamic Acid M5B [extracellular space] → H+ [cytosol] + Tolfenamic Acid M5B [cytosol] | several | - | - | -
Glucuronate transport in via proton symport N-(2-Carboxy-3-Chlorophenyl)-Anthranilic Acid | H+ [extracellular space] + N-(2-Carboxy-3-Chlorophenyl)-Anthranilic Acid [extracellular space] → H+ [cytosol] + N-(2-Carboxy-3-Chlorophenyl)-Anthranilic Acid [cytosol] | several | - | - | -
Glucuronate transport in via proton symport N-(2-Methyl-3-Chloro-4-Metoxyphenyl)-Anthranilic Acid | H+ [extracellular space] + N-(2-Methyl-3-Chloro-4-Metoxyphenyl)-Anthranilic Acid [extracellular space] → H+ [cytosol] + N-(2-Methyl-3-Chloro-4-Metoxyphenyl)-Anthranilic Acid [cytosol] | several | - | - | -
beta-glucuronidase reaction product export Tolfenamic Acid | Tolfenamic Acid [cytosol] → Tolfenamic Acid [extracellular space] | several | - | - | -
Glucuronate transport in via proton symport Telmisartan Glucuronide | H+ [extracellular space] + Telmisartan Glucuronide [extracellular space] → H+ [cytosol] + Telmisartan Glucuronide [cytosol] | several | - | - | -
beta-glucuronidase reaction product export Telmisartan | Telmisartan [cytosol] → Telmisartan [extracellular space] | several | - | - | -
beta-glucuronidase reaction product export thiomethyl-conjugate-acetaminophen | thiomethyl-conjugate-acetaminophen [cytosol] → thiomethyl-conjugate-acetaminophen [extracellular space] | several | - | - | -
Glucuronate transport in via proton symport Tolcapone N-Acetyl Amino Glucuronide | H+ [extracellular space] + Tolcapone N-Acetyl Amino Glucuronide [extracellular space] → H+ [cytosol] + Tolcapone N-Acetyl Amino Glucuronide [cytosol] | several | - | - | -
beta-glucuronidase reaction product export Tolcapone N-Acetyl Amino Metabolite | Tolcapone N-Acetyl Amino Metabolite [cytosol] → Tolcapone N-Acetyl Amino Metabolite [extracellular space] | several | - | - | -
Glucuronate transport in via proton symport Tolcapone Amine Glucuronide | H+ [extracellular space] + Tolcapone Amine Glucuronide [extracellular space] → H+ [cytosol] + Tolcapone Amine Glucuronide [cytosol] | several | - | - | -
beta-glucuronidase reaction product export Tolcapone Amine Derivative | Tolcapone Amine Derivative [cytosol] → Tolcapone Amine Derivative [extracellular space] | several | - | - | -
Glucuronate transport in via proton symport Tolcapone 3-Beta-D-Glucuronide | H+ [extracellular space] + Tolcapone 3-Beta-D-Glucuronide [extracellular space] → H+ [cytosol] + Tolcapone 3-Beta-D-Glucuronide [cytosol] | several | - | - | -
beta-glucuronidase reaction product export Tolcapone?è | Tolcapone [cytosol] → Tolcapone [extracellular space] | several | - | - | -
beta-glucuronidase reaction product export Tempol Hydroxylamine | Tempol Hydroxylamine [cytosol] → Tempol Hydroxylamine [extracellular space] | several | - | - | -
Glucuronate transport in via proton symport Tempol 1-O-Glucuronide And 4-O-Glucoside | H+ [extracellular space] + Tempol 1-O-Glucuronide And 4-O-Glucoside [extracellular space] → H+ [cytosol] + Tempol 1-O-Glucuronide And 4-O-Glucoside [cytosol] | several | - | - | -
Glucuronate transport in via proton symport Tempol 4-O-Glucuronide | H+ [extracellular space] + Tempol 4-O-Glucuronide [extracellular space] → H+ [cytosol] + Tempol 4-O-Glucuronide [cytosol] | several | - | - | -
beta-glucuronidase reaction product export Tempol 4-O-Glucoside | Tempol 4-O-Glucoside [cytosol] → Tempol 4-O-Glucoside [extracellular space] | several | - | - | -
trehalose transport via PEP:Pyr PTS | Phosphoenolpyruvate [cytosol] + Trehalose [extracellular space] → Pyruvate [cytosol] + alpha,alpha-Trehalose 6-phosphate [cytosol] | several | 2.7.1.69 | SAG0362_RS122060 and SAG0362_RS112780 and SAG0362_RS122060 and unknown gene | -
L-tryptophan reversible transport via proton symport | H+ [extracellular space] + L-tryptophan [extracellular space] ⇌ H+ [cytosol] + L-tryptophan [cytosol] | several | - | - | -
Glucuronate transport in via proton symport thiomethyl-sulphoxide-acetaminophen-glucuronide | H+ [extracellular space] + thiomethyl-sulphoxide-acetaminophen-glucuronide [extracellular space] → H+ [cytosol] + thiomethyl-sulphoxide-acetaminophen-glucuronide [cytosol] | several | - | - | -
L-tyrosine reversible transport via proton symport | H+ [extracellular space] + L-tyrosine [extracellular space] ⇌ H+ [cytosol] + L-tyrosine [cytosol] | several | - | - | -
uracil transport in via proton symport | H+ [extracellular space] + uracil [extracellular space] → H+ [cytosol] + uracil [cytosol] | several | - | SAG0362_RS117160 | -
L-valine transport via ABC system | ATP [cytosol] + H2O [cytosol] + L-valine [extracellular space] → ADP [cytosol] + H+ [cytosol] + phosphate [cytosol] + L-valine [cytosol] | several | - | 1154953.3.21_22.peg or 1154953.3.22_23.peg or 1154953.3.23_26.peg or 1154953.3.24_25.peg or 1154953.3.25_24.peg | -
L-Valine Transport via Diffusion (Extracellular to Cytosol) | L-valine [extracellular space] ⇌ L-valine [cytosol] | several | - | 1154953.3.843_29.peg | -
L valine transport in via proton symport | H+ [extracellular space] + L-valine [extracellular space] → H+ [cytosol] + L-valine [cytosol] | several | - | SAG0362_RS121270 or SAG0362_RS120365 | -
L-Valine Transport in via Sodium Symport | Sodium [extracellular space] + L-valine [extracellular space] → Sodium [cytosol] + L-valine [cytosol] | several | - | 1154953.3.494_27.peg | -
xanthine transport in via proton symport | H+ [extracellular space] + Xanthine [extracellular space] → H+ [cytosol] + Xanthine [cytosol] | several | - | 1154953.3.663.peg | -
Major Facilitator(MFS) TCDB:2.A.1.14.6 | Chloride [extracellular space] ⇌ Chloride [cytosol] | several | - | SAG0362_RS117340 or SAG0362_RS113930 | -
7-Aminoclonazepam transport, reversible, hypothetical reaction | 7-Aminoclonazepam [extracellular space] ⇌ 7-Aminoclonazepam [cytosol] | several | - | - | -
7-Amino Nitrozepam transport, reversible, hypothetical reaction | 7-Amino Nitrozepam [extracellular space] ⇌ 7-Amino Nitrozepam [cytosol] | several | - | - | -
Clonazepam transport, reversible, hypothetical reaction | Clonazepam [extracellular space] ⇌ Clonazepam [cytosol] | several | - | - | -
Transport of 1,4-Dihydroxy-2-naphthoate, hypothetical reaction | 1,4-Dihydroxy-2-naphthoate [extracellular space] ⇌ 1,4-Dihydroxy-2-naphthoate [cytosol] | several | - | - | -
Nitrosochloramphenicol transport, reversible, hypothetical reaction | Nitrosochloramphenicol [extracellular space] ⇌ Nitrosochloramphenicol [cytosol] | several | - | - | -
Nitrazepam transport, reversible, hypothetical reaction | Nitrazepam, Benzalin, Neozepam [extracellular space] ⇌ Nitrazepam, Benzalin, Neozepam [cytosol] | several | - | - | -
beta-glucuronidase reaction product export Chloramphenicol | Chloramphenicol [cytosol] → Chloramphenicol [extracellular space] | several | - | - | -
Chloramphenicol transport, reversible, hypothetical reaction | Chloramphenicol [extracellular space] ⇌ Chloramphenicol [cytosol] | several | - | - | -
Copper transport via ABC system | ATP [cytosol] + Cu2+ [extracellular space] + H2O [cytosol] → ADP [cytosol] + Cu2+ [cytosol] + H+ [cytosol] + phosphate [cytosol] | several | 3.6.3.4 | SAG0362_RS115255 or WP_001245437.1 or SAG0362_RS121520 or SAG0362_RS121530 | -
Copper export via ATPase | ATP [cytosol] + Cu2+ [cytosol] + H2O [cytosol] → ADP [cytosol] + Cu2+ [extracellular space] + H+ [cytosol] + phosphate [cytosol] | several | 3.6.3, 3.6.3.4 | SAG0362_RS121520 or WP_001245437.1 or SAG0362_RS115255 or SAG0362_RS121530 | -
Glucuronate transport in via proton symport Hesperetin 3-O-Glucuronide (Aglycone Of Hesperidin) | H+ [extracellular space] + Hesperetin 3-O-Glucuronide (Aglycone Of Hesperidin) [extracellular space] → H+ [cytosol] + Hesperetin 3-O-Glucuronide (Aglycone Of Hesperidin) [cytosol] | several | - | - | -
beta-glucuronidase reaction product export Hesperetin 3-O-Glucuronide (Aglycone Of Hesperidin) | Hesperetin 3-O-Glucuronide (Aglycone Of Hesperidin) [cytosol] → Hesperetin 3-O-Glucuronide (Aglycone Of Hesperidin) [extracellular space] | several | - | - | -
Glucuronate transport in via proton symport Hesperetin 7-O-Glucuronide (Aglycone Of Hesperidin) | H+ [extracellular space] + Hesperetin 7-O-Glucuronide (Aglycone Of Hesperidin) [extracellular space] → H+ [cytosol] + Hesperetin 7-O-Glucuronide (Aglycone Of Hesperidin) [cytosol] | several | - | - | -
beta-glucuronidase reaction product export Hesperetin 7-O-Glucuronide (Aglycone Of Hesperidin) | Hesperetin 7-O-Glucuronide (Aglycone Of Hesperidin) [cytosol] → Hesperetin 7-O-Glucuronide (Aglycone Of Hesperidin) [extracellular space] | several | - | - | -
magnesium transport via ABC system | ATP [cytosol] + H2O [cytosol] + magnesium [extracellular space] → ADP [cytosol] + H+ [cytosol] + magnesium [cytosol] + phosphate [cytosol] | several | 3.6.3.2 | - | -
magnesium transport in/out via permease (no H+) | magnesium [cytosol] ⇌ magnesium [extracellular space] | several | - | (WP_000812121.1 or QOR44_RS04195) or (SAG0362_RS112525 or SAG0362_RS113485 or SAG0362_RS120040) | -
D-ribose transport out via ABC system | ATP [cytosol] + H2O [cytosol] + D-ribose [cytosol] → ADP [cytosol] + H+ [cytosol] + phosphate [cytosol] + D-ribose [extracellular space] | several | - | SAG0362_RS114765 and SAG0362_RS114755 and SAG0362_RS114760 and SAG0362_RS114770 | -
D-ribose transport via ABC system | ATP [cytosol] + H2O [cytosol] + D-ribose [extracellular space] → ADP [cytosol] + H+ [cytosol] + phosphate [cytosol] + D-ribose [cytosol] | several | 3.6.3.17 | SAG0362_RS114770 and SAG0362_RS114760 and SAG0362_RS114755 and SAG0362_RS114765 | -
Glucuronate transport in via proton symport N-(2-Methyl-3-Chloro-5-Hydroxyphenyl)-Anthranilic Acid | H+ [extracellular space] + N-(2-Methyl-3-Chloro-5-Hydroxyphenyl)-Anthranilic Acid [extracellular space] → H+ [cytosol] + N-(2-Methyl-3-Chloro-5-Hydroxyphenyl)-Anthranilic Acid [cytosol] | several | - | - | -
beta-glucuronidase reaction product export N-(2-Methyl-3-Chloro-5-Hydroxyphenyl)-Anthranilic Acid | N-(2-Methyl-3-Chloro-5-Hydroxyphenyl)-Anthranilic Acid [cytosol] → N-(2-Methyl-3-Chloro-5-Hydroxyphenyl)-Anthranilic Acid [extracellular space] | several | - | - | -